AGORA2 Ruminococcaceae nov ERR2221393, a genome-scale metabolic model of Ruminococcaceae nov ERR2221393: subsystems with one or two reactions

Pentose and glucuronate interconversions
1. L-arabinitol:NADP oxidoreductase (ABTOXy), EC 1.1.1.21
   L-arabinitol + NADP+ ⇌ L-arabinose + H+ + NADPH  (cytosol)
   Genes: ERR2221393.contigs.RAST.CDS.1745

Fatty acid oxidation
1. Acetyl Coenzyme A Acp Transacylase (ACOATA), EC 2.3.1.38
   acyl carrier protein + Acetyl-CoA ⇌ Acetyl-ACP + CoA  (cytosol)
   Genes: ERR2221393.contigs.RAST.CDS.374 and ERR2221393.contigs.RAST.CDS.369
2. Malonyl Coenzyme A-Acp Transacylase (MCOATA), EC 2.3.1.85
   acyl carrier protein + Malonyl-CoA ⇌ CoA + Malonyl-[acyl-carrier protein]  (cytosol)
   Genes: ERR2221393.contigs.RAST.CDS.371

Glutathione metabolism
1. Alanyl Aminopeptidase (Cys-Gly) (AMPTASECG), EC 3.4.11.1, 3.4.11.2, 3.4.11.23, 3.4.13.-, 3.4.13.18
   L-cysteinylglycine + H2O → L-cysteine + Glycine  (cytosol)
   Genes: ERR2221393.contigs.RAST.CDS.1493 or ERR2221393.contigs.RAST.CDS.2365

Benzoate degradation
1. 4-carboxymuconolactone decarboxylase (CMLDC), EC 4.1.1.44
   2-Carboxy-2,5-dihydro-5-oxofuran-2-acetate + H+ → 5-Oxo-4,5-dihydrofuran-2-acetate + CO2  (cytosol)
   Genes: ERR2221393.contigs.RAST.CDS.2508 or ERR2221393.contigs.RAST.CDS.2509

Methane metabolism
1. Coenzyme B:coenzyme M:methanophenazine oxidoreductase (COBCOMOX), EC 1.8.98.1
   CoM-S-S-CoB + Dihydromethanophenazine ⇌ Coenzyme B + Coenzyme M + Methanophenazine  (cytosol)
   Genes: ERR2221393.contigs.RAST.CDS.162 or ERR2221393.contigs.RAST.CDS.163 or ERR2221393.contigs.RAST.CDS.164

Heme synthesis
1. Coproporphyrinogen Oxidase (O2 Required) (CPPPGO), EC 1.3.3.3
   Coproporphyrinogen III + 2 H+ + O2 → 2 CO2 + 2 H2O + Protoporphyrinogen IX  (cytosol)
   Genes: ERR2221393.contigs.RAST.CDS.1284

Galactose metabolism
1. UTP-Glucose-1-Phosphate Uridylyltransferase (GALU), EC 2.7.7.9
   D-Glucose 1-phosphate + H+ + UTP ⇌ Diphosphate + UDPglucose  (cytosol)
   Genes: ERR2221393.contigs.RAST.CDS.1579
2. UDPglucose 4-Epimerase (UDPG4E), EC 5.1.3.2
   UDPglucose ⇌ UDP-D-galactose(2-)  (cytosol)
   Genes: ERR2221393.contigs.RAST.CDS.1746

tRNA Charging
1. Glutamyl-tRNA synthetase (GLUTRS), EC 6.1.1.17
   ATP + L-glutamate + tRNA (Glu) → AMP + L-Glutamyl-tRNA(Glu) + Diphosphate  (cytosol)
   Genes: ERR2221393.contigs.RAST.CDS.1082

Tetrahydrobiopterin metabolism
1. GTP Cyclohydrolase I (GTPCI), EC 3.5.4.16
   GTP + H2O → 7,8-dihydroneopterin 3-triphosphate(4-) + Formate + H+  (cytosol)
   Genes: ERR2221393.contigs.RAST.CDS.1391

Miscellaneous
1. Carboxylic Acid Dissociation (H2CO3D), EC 4.2.1.1
   CO2 + H2O ⇌ H+ + Bicarbonate  (cytosol)

Squalene and cholesterol synthesis
1. Isopentenyl-Diphosphate D-Isomerase (IPDDI), EC 5.3.3.2
   Isopentenyl diphosphate ⇌ Dimethylallyl diphosphate  (cytosol)

Glyoxylate and dicarboxylate metabolism
1. lacaldehyde reductase (S-propane-1,2-diol forming) (LCARS), EC 1.1.1.77
   H+ + (S)-lactaldehyde + NADH ⇌ (S)-propane-1,2-diol + NAD+  (cytosol)
   Genes: ERR2221393.contigs.RAST.CDS.1880
2. Phosphoglycolate Phosphatase (PGLYCP), EC 3.1.3.18
   2-phosphonatoglycolate(3-) + H2O → glycolate + phosphate  (cytosol)
   Genes: ERR2221393.contigs.RAST.CDS.1583 or ERR2221393.contigs.RAST.CDS.2019 or ERR2221393.contigs.RAST.CDS.1612

Unassigned
1. Oxaloacetate Decarboxylase (OAADC), EC 1.1.1.38, 1.1.1.40, 4.1.1.-, 4.1.1.3
   H+ + Oxaloacetate → CO2 + Pyruvate  (cytosol)
   Genes: ERR2221393.contigs.RAST.CDS.628 or ERR2221393.contigs.RAST.CDS.2137

Oxidative phosphorylation
1. Inorganic Diphosphatase (PPA), EC 3.6.1.1
   H2O + Diphosphate → H+ + 2 phosphate  (cytosol)
   Genes: ERR2221393.contigs.RAST.CDS.1116

ROS detoxification
1. hydrogen peroxide reductase (thioredoxin) (THIORDXi), EC 1.11.1.7
   Hydrogen peroxide + Reduced thioredoxin → 2 H2O + Oxidized thioredoxin  (cytosol)
   Genes: ERR2221393.contigs.RAST.CDS.1358 or ERR2221393.contigs.RAST.CDS.2555
2. Hydrogen-Peroxide:Hydrogen-Peroxide Oxidoreductase Ec:1.11.1.6 (r0010)
   2 Hydrogen peroxide → 2 H2O + O2  (cytosol)
   Genes: ERR2221393.contigs.RAST.CDS.909

Sulfur metabolism
1. Thioredoxin reductase (EC 1.8.1.9) (TRDRr)
   H+ + NADPH + Oxidized thioredoxin ⇌ NADP+ + Reduced thioredoxin  (cytosol)
   Genes: ERR2221393.contigs.RAST.CDS.1230 or ERR2221393.contigs.RAST.CDS.1425